G62_carveme (liaochen1988/Deep_learning_metabolomics_Sergei): genome-scale metabolic model of an organism or community that the file does not name
File G62_carveme.xml in the GitHub repository liaochen1988/Deep_learning_metabolomics_Sergei.
Description: This model was built with CarveMe version 1.5.1

The model has 919 reactions, 705 metabolites and 272 genes. Metabolites by compartment: cytosol 483, extracellular space 122, periplasm 100.
The model file names no subsystems; reactions are grouped by the subsystem or pathway that their identifiers have in BiGG, VMH, KEGG or MetaCyc, so a group may be only a fragment of its pathway.

Subsystems (reactions, genes):
- Exchange and demand reactions: 122, 0
- Transport, Inner Membrane: 89, 40
- Transport: 78, 42
- Cofactor and Prosthetic Group Biosynthesis: 59, 29
- Glycerophospholipid metabolism: 56, 4
- Alternate Carbon Metabolism: 51, 31
- Nucleotide Salvage Pathway: 48, 19
- Cell Envelope Biosynthesis: 35, 8
- Transport, Outer Membrane Porin: 34, 0
- Transport, extracellular: 24, 7
- Purine and Pyrimidine Biosynthesis: 24, 15
- Methionine Metabolism: 24, 13
- Inorganic Ion Transport and Metabolism: 22, 16
- Amino Acid Metabolism: 14, 2
- Glycolysis / Gluconeogenesis: 13, 13
- Tyrosine, Tryptophan, and Phenylalanine Metabolism: 12, 8
- Arginine and proline metabolism: 10, 3
- Cysteine Metabolism: 8, 5
- Oxidative Phosphorylation: 8, 9
- Valine, leucine, and isoleucine metabolism: 7, 5
- Pyruvate metabolism: 7, 5
- Alanine and Aspartate Metabolism: 7, 6
- Histidine metabolism: 7, 1
- Reactions with no subsystem: 7, 1
- Amino acids and related molecules: 7, 3
- Membrane Lipid Metabolism: 6, 1
- Nucleotide Metabolism: 6, 1
- Threonine and Lysine Metabolism: 6, 2
- Vitamins and Cofactor Biosynthesis: 6, 1
- Folate Metabolism: 5, 4
- Glycine and Serine Metabolism: 5, 6
- Transport, Outer Membrane: 4, 0
- Butanoate metabolism: 4, 1
- Transport of unknown mechanism: 4, 0
- Anaplerotic Reactions: 4, 2
- Pentose phosphate pathway: 4, 1
- Lysine biosynthesis: 4, 0
- Glycerolipid metabolism: 3, 3
- Methylglyoxal Metabolism: 3, 4
- Cofactor and Prosthetic Group Metabolism: 3, 3
- Aromatic Compound degradation: 3, 0
- Cell Envelope Biosynthesis, Cellulose Metabolism: 3, 0
- Phosphate and sulfur: 3, 0
- Glutamate metabolism: 3, 3
- Valine, leucine and isoleucine degradation: 3, 2
- Murein Recycling: 2, 4
- Fructose and mannose metabolism: 2, 0
- Pentose and glucuronate interconversions: 2, 2
- Citric Acid Cycle: 2, 2
- Carbohydrates and related molecules: 2, 2
- ATP-driven transport: 2, 3
- Nicotinate and nicotinamide metabolism: 2, 2
- Redox Metabolism: 2, 0
- Glyoxylate Metabolism: 2, 1
- Membrane bioenergetics: 2, 1
- Central Metabolism: 2, 1
- Galactose metabolism: 2, 3
- Calvin cycle/Pentose phosphate pathway: 2, 0
- Nucleotides and nucleic acids: 2, 1
- Biomass and maintenance functions: 2, 1
- Pantothenate and CoA biosynthesis: 1, 0
- Alternate Carbon, Butanediol Metabolism: 1, 2
- Nucleotides: 1, 0
- Coenzymes and prosthetic groups: 1, 1
- Purine metabolism (De novo): 1, 2
- Ubiquinone Biosynthesis: 1, 0
- Secondary transporters: 1, 0
- Alternate Carbon and Nitrogen source, D Amino acids Metabolism: 1, 0
- Folate biosynthesis: 1, 1
- Fatty acid activation: 1, 0
- Fatty acid synthesis: 1, 1
- Iron uptake and metabolism: 1, 0
- Starch and sucrose metabolism: 1, 0
- Energy Production and Conversion: 1, 0
- Hydrogen production: 1, 0
- Cysteine and methionine metabolism: 1, 0
- NAD Metabolism: 1, 1
- Other: 1, 0
- Nitrite metabolism: 1, 1
- Nitrogen metabolism: 1, 0
- Propanoate metabolism: 1, 1
- Translation: 1, 1
- Vitamin B6 metabolism: 1, 0
- Phenylalanine, tyrosine and tryptophan biosynthesis: 1, 0
- Raffinose Metabolism: 1, 1
- Glyoxylate and dicarboxylate metabolism: 1, 0
- Stickland Reaction: 1, 0
- Thiamine metabolism: 1, 0
- Tryptophan metabolism: 1, 2
- Amino sugar and nucleotide sugar metabolism: 1, 0
- Sulfur metabolism: 1, 0
- Photorespiration/Glyoxylate Degredation: 1, 0
- Purine metabolism: 1, 0
- Nucleotide interconversion: 1, 0

Biomass reaction Biomass reaction: 0.000223 10-Formyltetrahydrofolate + 0.513689 L-Alanine + 0.000223 S-Adenosyl-L-methionine + 0.295792 L-Arginine + 0.241055 L-Asparagine + 0.241055 L-Aspartate + 54.1248 ATP + 0.005205 Calcium + 0.005205 Chloride + 0.000576 Coenzyme A + 0.0001 Co2+ + 0.133508 CTP + 0.000709 Copper + 0.09158 L-Cysteine + 0.026166 DATP + 0.027017 DCTP + 0.027017 DGTP + 0.026166 DTTP + 0.000223 Flavin adenine dinucleotide oxidized + 0.006715 Fe2+ + 0.007808 Iron (Fe3+) + 0.26316 L-Glutamine + 0.26316 L-Glutamate + 0.612638 Glycine + 0.215096 GTP + 48.6015 H2O + 0.094738 L-Histidine + 0.290529 L-Isoleucine + 0.195193 Potassium + 0.450531 L-Leucine + 0.343161 L-Lysine + 0.153686 L-Methionine + 0.008675 Magnesium + 0.000223 5,10-Methylenetetrahydrofolate + 0.000691 Manganese + 0.0001 Menaquinol 8 + 0.001831 Nicotinamide adenine dinucleotide + 0.000447 Nicotinamide adenine dinucleotide phosphate + 0.185265 L-Phenylalanine + 0.221055 L-Proline + 0.000223 Pyridoxal 5'-phosphate + 0.000223 Riboflavin C17H20N4O6 + 0.215792 L-Serine + 0.004338 Sulfate + 0.000223 5,6,7,8-Tetrahydrofolate + 0.000223 Thiamine diphosphate + 0.253687 L-Threonine + 0.056843 L-Tryptophan + 0.137896 L-Tyrosine + 0.1 Undecaprenyl-diphospho-N-acetylmuramoyl-(N-acetylglucosamine)-L-ala-D-glu-meso-2,6-diaminopimeloyl-D-ala-D-ala + 0.144104 UTP + 0.423162 L-Valine + 0.000341 Zinc => 53.95 ADP + 53.95 H+ + 53.9457 Phosphate + 0.773903 Diphosphate